One subsystem of SRR9221975.asm1 (Gibbons-Lab/2021_microbiome_course_data), a genome-scale metabolic model of an organism or community that the file does not name: 82 reactions and 7 genes.
The model file names no subsystems; reactions are grouped by the subsystem or pathway that their identifiers have in BiGG, VMH, KEGG or MetaCyc, so a group may be only a fragment of its pathway.

- 2',3'-Cyclic AMP [extracellular space] ⇌ 2',3'-Cyclic AMP [periplasm]. 23cAMP transport via diffusion (extracellular to periplasm), no gene assigned.
- 2',3'-Cyclic CMP [extracellular space] ⇌ 2',3'-Cyclic CMP [periplasm]. 23cCMP transport via diffusion (extracellular to periplasm), no gene assigned.
- 2',3'-Cyclic GMP [extracellular space] ⇌ 2',3'-Cyclic GMP [periplasm]. 23cGMP transport via diffusion (extracellular to periplasm), no gene assigned.
- 2',3'-Cyclic UMP [extracellular space] ⇌ 2',3'-Cyclic UMP [periplasm]. 23cUMP transport via diffusion (extracellular to periplasm), no gene assigned.
- 4-Aminobutanoate [extracellular space] ⇌ 4-Aminobutanoate [periplasm]. 4-aminobutyrate transport via diffusion (extracellular to periplasm), no gene assigned.
- N-Acetyl-D-glucosamine [extracellular space] ⇌ N-Acetyl-D-glucosamine [periplasm]. N-Acetyl-D-glucosamine transport via diffusion (extracellular to periplasm), no gene assigned.
- Acetate [extracellular space] ⇌ Acetate [periplasm]. Acetate transport via diffusion (extracellular to periplasm), no gene assigned.
- Adenine [extracellular space] ⇌ Adenine [periplasm]. Adenine transport via diffusion (extracellular to periplasm), no gene assigned.
- 2-Aminoethylphosphonate [extracellular space] ⇌ 2-Aminoethylphosphonate [periplasm]. AEP transport via diffusion extracellular to periplasm, no gene assigned.
- D-Alanyl-D-alanine [extracellular space] ⇌ D-Alanyl-D-alanine [periplasm]. D-alanyl-D-alanine (DalaDala) transport via diffusion (extracellular to periplasm), no gene assigned.
- D-Allose [extracellular space] ⇌ D-Allose [periplasm]. Allose transport via diffusion (extracellular to periplasm), no gene assigned.
- N-Acetyl-D-glucosamine(anhydrous)N-Acetylmuramic acid [extracellular space] ⇌ N-Acetyl-D-glucosamine(anhydrous)N-Acetylmuramic acid [periplasm]. GlcNAc-anhMurNAc transport via diffusion (extracellular to periplasm), no gene assigned.
- Arbutin [extracellular space] → Arbutin [periplasm]. Arbutin transport via diffusion (extracellular to periplasm), no gene assigned.
- L-Arginine [extracellular space] ⇌ L-Arginine [periplasm]. L-arginine transport via diffusion (extracellular to periplasm), no gene assigned.
- L-Asparagine [extracellular space] ⇌ L-Asparagine [periplasm]. L-asparagine transport via diffusion (extracellular to periplasm), no gene assigned.
- Calcium [extracellular space] ⇌ Calcium [periplasm]. Calcium (Ca+2) transport via diffusion (extracellular to periplasm) (EC 3.6.3.8), encoded by k79_146_46.
- Cadmium [extracellular space] ⇌ Cadmium [periplasm]. Cadmium (Cd+2) transport via diffusion (extracellular to periplasm), no gene assigned.
- N,N'-diacetylchitobiose [extracellular space] ⇌ N,N'-diacetylchitobiose [periplasm]. Chitobiose transport via diffusion (extracellular to periplasm), no gene assigned.
- Cellobiose [extracellular space] ⇌ Cellobiose [periplasm]. Cellobiose transport transport via diffusion extracellular to periplasm, no gene assigned.
- Chloramphenicol [extracellular space] ⇌ Chloramphenicol [periplasm]. Chloramphenicol transport via diffusion (extracellular to periplasm), no gene assigned.
- CO2 [extracellular space] ⇌ CO2 [periplasm]. CO2 transport via diffusion (extracellular to periplasm), spontaneous (no gene).
- L-Carnitine [extracellular space] ⇌ L-Carnitine [periplasm]. L-carnitine transport via diffusion (extracellular to periplasm), no gene assigned.
- Cytidine [extracellular space] ⇌ Cytidine [periplasm]. Cytidine transport via diffusion (extracellular to periplasm), no gene assigned.
- D-Alanine [extracellular space] ⇌ D-Alanine [periplasm]. D-Alanine transport via diffusion (extracellular to periplasm), no gene assigned.
- DAMP [extracellular space] ⇌ DAMP [periplasm]. DAMP transport via diffusion (extracellular to periplasm), no gene assigned.
- DCMP [extracellular space] ⇌ DCMP [periplasm]. DCMP transport via diffusion (extracellular to periplasm), no gene assigned.
- 2-Dehydro-3-deoxy-D-gluconate [extracellular space] ⇌ 2-Dehydro-3-deoxy-D-gluconate [periplasm]. 2-dehydro-3-deoxy-D-gluconate transport via diffusion (extracellular to periplasm), no gene assigned.
- DTMP [extracellular space] ⇌ DTMP [periplasm]. DTMP transport via diffusion (extracellular to periplasm), no gene assigned.
- DUMP [extracellular space] ⇌ DUMP [periplasm]. DUMP transport via diffusion (extracellular to periplasm), no gene assigned.
- Fe2+ [extracellular space] ⇌ Fe2+ [periplasm]. Iron (II) transport via diffusion (extracellular to periplasm), encoded by k79_92_20.
- Sn-Glycero-3-phosphocholine [extracellular space] ⇌ Sn-Glycero-3-phosphocholine [periplasm]. Glycero-3-phosphocholine transport via diffusion (extracellular to periplasm), no gene assigned.
- Sn-Glycero-3-phosphoethanolamine [extracellular space] ⇌ Sn-Glycero-3-phosphoethanolamine [periplasm]. Glycero-3-phosphoethanolamine transport via diffusion (extracellular to periplasm), no gene assigned.
- Glycerophosphoglycerol [extracellular space] ⇌ Glycerophosphoglycerol [periplasm]. Glycerophoglycerol transport via diffusion (extracellular to periplasm), no gene assigned.
- Sn-Glycero-3-phospho-1-inositol [extracellular space] ⇌ Sn-Glycero-3-phospho-1-inositol [periplasm]. Glycero-3-phospho-1-inositol transport via diffusion (extracellular to periplasm), no gene assigned.
- Glycerophosphoserine [extracellular space] ⇌ Glycerophosphoserine [periplasm]. Glycerophosphserine transport via diffusion (extracellular to periplasm), no gene assigned.
- D-Glucuronate [extracellular space] ⇌ D-Glucuronate [periplasm]. D-glucuronat transport via diffusion (extracellular to periplasm), no gene assigned.
- L-Glutamine [extracellular space] ⇌ L-Glutamine [periplasm]. L-glutamine transport via diffusion (extracellular to periplasm), no gene assigned.
- Glycine betaine [extracellular space] ⇌ Glycine betaine [periplasm]. Glycine betaine transport via diffusion (extracellular to periplasm), no gene assigned.
- Glycerol 2-phosphate [extracellular space] ⇌ Glycerol 2-phosphate [periplasm]. Glycerol-2-phosphate transport via diffusion (extracellular to periplasm), no gene assigned.
- Glycine [extracellular space] ⇌ Glycine [periplasm]. Glycine transport via diffusion (extracellular to periplasm), no gene assigned.
- Guanosine [extracellular space] ⇌ Guanosine [periplasm]. Guanosine transport via diffusion (extracellular to periplasm), no gene assigned.
- H2O [extracellular space] ⇌ H2O [periplasm]. H2O transport via diffusion (extracellular to periplasm), spontaneous (no gene).
- Hydrogen sulfide [extracellular space] ⇌ Hydrogen sulfide [periplasm]. H2s transport via diffusion (extracellular to periplasm), no gene assigned.
- Hydrogen [extracellular space] ⇌ Hydrogen [periplasm]. Hydrogen transport via diffusion (extracellular to periplasm), encoded by k79_76_101 and k79_76_102 and k79_76_110.
- Mercury charged 2 [extracellular space] ⇌ Mercury charged 2 [periplasm]. Mercury (Hg+2) transport via diffusion (extracellular to periplasm), no gene assigned.
- L-Histidine [extracellular space] ⇌ L-Histidine [periplasm]. L-histidine transport via diffusion (extracellular to periplasm), no gene assigned.
- Myo-Inositol [extracellular space] ⇌ Myo-Inositol [periplasm]. Inositol transport via diffusion (extracellular to periplasm), no gene assigned.
- L-alanine-L-glutamate [extracellular space] ⇌ L-alanine-L-glutamate [periplasm]. L-alanyl-L-glutamate transport via diffusion (extracellular to periplasm), no gene assigned.
- Lactose [extracellular space] ⇌ Lactose [periplasm]. Lactose transport via diffusion (extracellular to periplasm), no gene assigned.
- L-Lysine [extracellular space] ⇌ L-Lysine [periplasm]. L-lysine transport via diffusion (extracellular to periplasm), no gene assigned.
- 2(alpha-D-Mannosyl)-D-glycerate [extracellular space] ⇌ 2(alpha-D-Mannosyl)-D-glycerate [periplasm]. 2-O-alpha-mannosyl-D-glycerate transport via diffusion (extracellular to periplasm), no gene assigned.
- D-Mannose [extracellular space] ⇌ D-Mannose [periplasm]. D-mannose transport via diffusion (extracellular to periplasm), no gene assigned.
- Methanol [extracellular space] ⇌ Methanol [periplasm]. Methanol transport via diffusion (extracellular to periplasm), spontaneous (no gene).
- D-Methionine [extracellular space] ⇌ D-Methionine [periplasm]. D-methionine transport via diffusion (extracellular to periplasm), no gene assigned.
- Magnesium [extracellular space] ⇌ Magnesium [periplasm]. Magnesium (Mg+2) transport via diffusion (extracellular to periplasm), encoded by k79_92_39.
- Ammonium [extracellular space] ⇌ Ammonium [periplasm]. Ammonia transport via diffusion (extracellular to periplasm), spontaneous (no gene).
- Nickel [extracellular space] ⇌ Nickel [periplasm]. Nickel transport via diffusion (extracellular to periplasm), no gene assigned.
- NMN [extracellular space] ⇌ NMN [periplasm]. NMN transport via diffusion (extracellular to periplasm), no gene assigned.
- Nitrite [extracellular space] ⇌ Nitrite [periplasm]. Nitrite transport via diffusion (extracellular to periplasm), no gene assigned.
- Nitrate [extracellular space] ⇌ Nitrate [periplasm]. Nitrate transport via diffusion (extracellular to periplasm), no gene assigned.
- O2 [extracellular space] ⇌ O2 [periplasm]. Oxygen transport via diffusion (extracellular to periplasm), spontaneous (no gene).
- Ornithine [extracellular space] ⇌ Ornithine [periplasm]. Ornithine transport via diffusion (extracellular to periplasm), no gene assigned.
- Phenylacetaldehyde [extracellular space] ⇌ Phenylacetaldehyde [periplasm]. Phenethylacetaldehyde transport via diffusion (extracellular to periplasm), no gene assigned.
- Phenethylamine [extracellular space] ⇌ Phenethylamine [periplasm]. Phenethylamine transport via diffusion (extracellular to periplasm), no gene assigned.
- L-Prolinylglycine [extracellular space] ⇌ L-Prolinylglycine [periplasm]. L-Prolinylglycine transport via diffusion (extracellular to periplasm), no gene assigned.
- L-Proline [extracellular space] ⇌ L-Proline [periplasm]. L-proline transport via diffusion (extracellular to periplasm), no gene assigned.
- Pseudouridine [extracellular space] ⇌ Pseudouridine [periplasm]. Pseudouridine transport via diffusion (extracellular to periplasm), no gene assigned.
- Putrescine [extracellular space] ⇌ Putrescine [periplasm]. Putrescine transport via diffusion (extracellular to periplasm), no gene assigned.
- Alpha-D-Ribose 5-phosphate [extracellular space] ⇌ Alpha-D-Ribose 5-phosphate [periplasm]. Ribose 5-phosphate transport via diffusion (extracellular to periplasm), no gene assigned.
- Raffinose [extracellular space] ⇌ Raffinose [periplasm]. Raffinose transport transport via diffusion extracellular to periplasm, no gene assigned.
- Selenate [extracellular space] ⇌ Selenate [periplasm]. Selenate transport via diffusion (extracellular to periplasm), no gene assigned.
- Selenite [extracellular space] ⇌ Selenite [periplasm]. Selenite transport via diffusion (extracellular to periplasm), no gene assigned.
- Sulfite [extracellular space] ⇌ Sulfite [periplasm]. Sulfite transport via diffusion (extracellular to periplasm), no gene assigned.
- Sulfate [extracellular space] ⇌ Sulfate [periplasm]. Sulfate transport via diffusion (extracellular to periplasm), encoded by k79_52_37.
- Sucrose [extracellular space] ⇌ Sucrose [periplasm]. Sucrose transport transport via diffusion (extracellular to periplasm), no gene assigned.
- D-Tagatose [extracellular space] ⇌ D-Tagatose [periplasm]. D Tagatose transport via diffusion extracellular to periplasm, no gene assigned.
- Tetrathionate [extracellular space] ⇌ Tetrathionate [periplasm]. Tetrathionate transport via diffusion extracellular to periplasm, no gene assigned.
- L-Threonine O-3-phosphate [extracellular space] ⇌ L-Threonine O-3-phosphate [periplasm]. Phospho-L-threonine transport via diffusion (extracellular to periplasm), no gene assigned.
- Trehalose [extracellular space] ⇌ Trehalose [periplasm]. Trehalose transport via diffusion (extracellular to periplasm), no gene assigned.
- UDPglucose [extracellular space] ⇌ UDPglucose [periplasm]. UDPglucose transport via diffusion (extracellular to periplasm), no gene assigned.
- Urate [extracellular space] ⇌ Urate [periplasm]. Uric acid transport, no gene assigned.
- D-Xylose [extracellular space] ⇌ D-Xylose [periplasm]. D-xylose transport via diffusion (extracellular to periplasm), no gene assigned.

Subsystem: Transport, Outer Membrane Porin